Transport, Outer Membrane Porin in Escherichia coli Nissle 1917 (genome 316435.58) (part 1 of 2)
Subsystem of BiGGr 316435_58, a genome-scale metabolic model of Escherichia coli Nissle 1917 (genome 316435.58). It holds 268 reactions and 8 genes.
The model file names no subsystems; reactions are grouped by the subsystem or pathway that their identifiers have in BiGG, VMH, KEGG or MetaCyc, so a group may be only a fragment of its pathway.

- meso-2,6-diaminopimelic acid dizwitterion [extracellular space] ⇌ meso-2,6-diaminopimelic acid dizwitterion [periplasm]. meso-2,6-Diaminoheptanedioate transport via diffusion (extracellular to periplasm), encoded by KGLFJDOJ_03585 or KGLFJDOJ_04162 or KGLFJDOJ_04713 or KGLFJDOJ_00904.
- trans-3-coumarate [extracellular space] ⇌ trans-3-coumarate [periplasm]. 3-hydroxycinnamic acid transport via diffusion (extracellular to periplasm), encoded by KGLFJDOJ_03585 or KGLFJDOJ_04162 or KGLFJDOJ_04713 or KGLFJDOJ_00904.
- 3-(3-hydroxyphenyl)propanoate [extracellular space] ⇌ 3-(3-hydroxyphenyl)propanoate [periplasm]. 3-(3-hydroxyphenyl)propionate transport via diffusion (extracellular to periplasm), encoded by KGLFJDOJ_04162 or KGLFJDOJ_04713 or KGLFJDOJ_00904 or KGLFJDOJ_03585.
- acetate [extracellular space] ⇌ acetate [periplasm]. Acetate transport via diffusion (extracellular to periplasm), encoded by KGLFJDOJ_03585 or KGLFJDOJ_04162 or KGLFJDOJ_04713 or KGLFJDOJ_00904.
- acetaldehyde [extracellular space] ⇌ acetaldehyde [periplasm]. acetaldehyde transport via diffusion (extracellular to periplasm), encoded by KGLFJDOJ_03585 or KGLFJDOJ_04162 or KGLFJDOJ_04713 or KGLFJDOJ_00904.
- N-acetyl-D-mannosamine [extracellular space] ⇌ N-acetyl-D-mannosamine [periplasm]. N-acetyl-D-mannosamine transport via diffusion (extracellular to periplasm), encoded by KGLFJDOJ_00904 or KGLFJDOJ_03585 or KGLFJDOJ_04162 or KGLFJDOJ_04713.
- L-glutamate(1-) [extracellular space] ⇌ L-glutamate(1-) [periplasm]. L-glutamate transport via diffusion (extracellular to periplasm), encoded by KGLFJDOJ_03585 or KGLFJDOJ_04162 or KGLFJDOJ_04713 or KGLFJDOJ_00904.
- glycine [extracellular space] ⇌ glycine [periplasm]. Glycine transport via diffusion (extracellular to periplasm), encoded by KGLFJDOJ_03585 or KGLFJDOJ_04162 or KGLFJDOJ_04713 or KGLFJDOJ_00904.
- D-glyceraldehyde [extracellular space] ⇌ D-glyceraldehyde [periplasm]. Glyceraldehyde transport via diffusion (extracellular to periplasm), encoded by KGLFJDOJ_03585 or KGLFJDOJ_04162 or KGLFJDOJ_04713 or KGLFJDOJ_00904.
- glycine betaine [extracellular space] ⇌ glycine betaine [periplasm]. Glycine betaine transport via diffusion (extracellular to periplasm), encoded by KGLFJDOJ_03585 or KGLFJDOJ_04162 or KGLFJDOJ_04713 or KGLFJDOJ_00904.
- glycerol [extracellular space] ⇌ glycerol [periplasm]. glycerol transport via diffusion (extracellular to periplasm), encoded by KGLFJDOJ_03585 or KGLFJDOJ_04162 or KGLFJDOJ_04713 or KGLFJDOJ_00904.
- sn-glycerol 3-phosphate(2-) [extracellular space] ⇌ sn-glycerol 3-phosphate(2-) [periplasm]. Glycerol-3-phosphate transport via diffusion (extracellular to periplasm), encoded by KGLFJDOJ_03585 or KGLFJDOJ_04162 or KGLFJDOJ_04713 or KGLFJDOJ_00904.
- glycolate [extracellular space] ⇌ glycolate [periplasm]. glycolate transport via diffusion (extracellular to periplasm), encoded by KGLFJDOJ_03585 or KGLFJDOJ_04162 or KGLFJDOJ_04713 or KGLFJDOJ_00904.
- GTP(4-) [extracellular space] ⇌ GTP(4-) [periplasm]. GTP transport via diffusion (extracellular to periplasm), encoded by KGLFJDOJ_04713 or KGLFJDOJ_00904 or KGLFJDOJ_03585 or KGLFJDOJ_04162.
- hydron [extracellular space] ⇌ hydron [periplasm]. proton transport via diffusion (extracellular to periplasm), encoded by KGLFJDOJ_03585 or KGLFJDOJ_04162 or KGLFJDOJ_04713 or KGLFJDOJ_00904.
- dihydrogen [extracellular space] ⇌ dihydrogen [periplasm]. hydrogen transport via diffusion (extracellular to periplasm), encoded by KGLFJDOJ_03585 or KGLFJDOJ_04162 or KGLFJDOJ_04713 or KGLFJDOJ_00904.
- H2O [extracellular space] ⇌ H2O [periplasm]. H2O transport via diffusion (extracellular to periplasm), encoded by KGLFJDOJ_04684 or KGLFJDOJ_04183 or KGLFJDOJ_00904 or KGLFJDOJ_03585 or KGLFJDOJ_04713 or KGLFJDOJ_04162.
- cadaverine(2+) [extracellular space] ⇌ cadaverine(2+) [periplasm]. 1,5-Diaminopentane transport via diffusion (extracellular to periplasm), encoded by KGLFJDOJ_03585 or KGLFJDOJ_04162 or KGLFJDOJ_04713 or KGLFJDOJ_00904.
- (S)-propane-1,2-diol [extracellular space] ⇌ (S)-propane-1,2-diol [periplasm]. (S)-Propane-1,2-diol transport via diffusion (extracellular to periplasm), encoded by KGLFJDOJ_03585 or KGLFJDOJ_04162 or KGLFJDOJ_04713 or KGLFJDOJ_00904.
- 2-dehydro-3-deoxy-D-gluconate [extracellular space] ⇌ 2-dehydro-3-deoxy-D-gluconate [periplasm]. 2-dehydro-3-deoxy-D-gluconate transport via diffusion (extracellular to periplasm), encoded by KGLFJDOJ_03585 or KGLFJDOJ_04162 or KGLFJDOJ_04713 or KGLFJDOJ_00904.
- aldehydo-D-galacturonate [extracellular space] ⇌ aldehydo-D-galacturonate [periplasm]. D-galacturonate transport via diffusion (extracellular to periplasm), encoded by KGLFJDOJ_03585 or KGLFJDOJ_04162 or KGLFJDOJ_04713 or KGLFJDOJ_00904.
- alpha-D-galactose [extracellular space] ⇌ alpha-D-galactose [periplasm]. D-galactose transport via diffusion (extracellular to periplasm), encoded by KGLFJDOJ_03585 or KGLFJDOJ_04162 or KGLFJDOJ_04713 or KGLFJDOJ_00904.
- galactarate(2-) [extracellular space] ⇌ galactarate(2-) [periplasm]. D-galactarte transport via diffusion (extracellular to periplasm), encoded by KGLFJDOJ_03585 or KGLFJDOJ_04162 or KGLFJDOJ_04713 or KGLFJDOJ_00904.
- D-galactonate [extracellular space] ⇌ D-galactonate [periplasm]. D-galactonate transport via diffusion (extracellular to periplasm), encoded by KGLFJDOJ_03585 or KGLFJDOJ_04162 or KGLFJDOJ_04713 or KGLFJDOJ_00904.
- galactitol [extracellular space] ⇌ galactitol [periplasm]. Galactitol transport via diffusion (extracellular to periplasm), encoded by KGLFJDOJ_03585 or KGLFJDOJ_04162 or KGLFJDOJ_04713 or KGLFJDOJ_00904.
- 2-ammonio-2-deoxy-D-glucopyranose [extracellular space] ⇌ 2-ammonio-2-deoxy-D-glucopyranose [periplasm]. D-glucosamine transport via diffusion (extracellular to periplasm), encoded by KGLFJDOJ_03585 or KGLFJDOJ_04162 or KGLFJDOJ_04713 or KGLFJDOJ_00904.
- 4-(trimethylammonio)butanoate [extracellular space] ⇌ 4-(trimethylammonio)butanoate [periplasm]. gamma-butyrobetaine transport via diffusion (extracellular to periplasm), encoded by KGLFJDOJ_03585 or KGLFJDOJ_04162 or KGLFJDOJ_04713 or KGLFJDOJ_00904.
- 3H-indole [extracellular space] ⇌ 3H-indole [periplasm]. Indole transport via diffusion (extracellular to periplasm), encoded by KGLFJDOJ_03585 or KGLFJDOJ_04162 or KGLFJDOJ_04713 or KGLFJDOJ_00904.
- (S)-lactate [extracellular space] ⇌ (S)-lactate [periplasm]. L-lactate transport via diffusion (extracellular to periplasm), encoded by KGLFJDOJ_04162 or KGLFJDOJ_04713 or KGLFJDOJ_00904 or KGLFJDOJ_03585.
- L-histidine zwitterion [extracellular space] ⇌ L-histidine zwitterion [periplasm]. L-histidine transport via diffusion (extracellular to periplasm), encoded by KGLFJDOJ_03585 or KGLFJDOJ_04162 or KGLFJDOJ_04713 or KGLFJDOJ_00904.
- hexanoate [extracellular space] ⇌ hexanoate [periplasm]. Hexanoate transport via diffusion (extracellular to periplasm), encoded by KGLFJDOJ_03585 or KGLFJDOJ_04162 or KGLFJDOJ_04713 or KGLFJDOJ_00904.
- hypoxanthine [extracellular space] ⇌ hypoxanthine [periplasm]. Hypoxanthine transport via diffusion (extracellular to periplasm), encoded by KGLFJDOJ_00904 or KGLFJDOJ_03585 or KGLFJDOJ_04162 or KGLFJDOJ_04713.
- L-idonate [extracellular space] ⇌ L-idonate [periplasm]. L-idonate transport via diffusion (extracellular to periplasm), encoded by KGLFJDOJ_03585 or KGLFJDOJ_04162 or KGLFJDOJ_04713 or KGLFJDOJ_00904.
- L-isoleucine zwitterion [extracellular space] ⇌ L-isoleucine zwitterion [periplasm]. L-isoleucine transport via diffusion (extracellular to periplasm), encoded by KGLFJDOJ_03585 or KGLFJDOJ_04162 or KGLFJDOJ_04713 or KGLFJDOJ_00904.
- myo-inositol [extracellular space] ⇌ myo-inositol [periplasm]. inositol transport via diffusion (extracellular to periplasm), encoded by KGLFJDOJ_03585 or KGLFJDOJ_04162 or KGLFJDOJ_04713 or KGLFJDOJ_00904.
- potassium(1+) [extracellular space] ⇌ potassium(1+) [periplasm]. potassium transport via diffusion (extracellular to periplasm), encoded by KGLFJDOJ_03585 or KGLFJDOJ_04162 or KGLFJDOJ_04713 or KGLFJDOJ_00904.
- D-glucarate(2-) [extracellular space] ⇌ D-glucarate(2-) [periplasm]. D-glucarate transport via diffusion (extracellular to periplasm), encoded by KGLFJDOJ_03585 or KGLFJDOJ_04162 or KGLFJDOJ_04713 or KGLFJDOJ_00904.
- D-gluconate [extracellular space] ⇌ D-gluconate [periplasm]. D-gluconate transport via diffusion (extracellular to periplasm), encoded by KGLFJDOJ_03585 or KGLFJDOJ_04162 or KGLFJDOJ_04713 or KGLFJDOJ_00904.
- D-glucopyranuronate [extracellular space] ⇌ D-glucopyranuronate [periplasm]. D-glucuronat transport via diffusion (extracellular to periplasm), encoded by KGLFJDOJ_03585 or KGLFJDOJ_04162 or KGLFJDOJ_04713 or KGLFJDOJ_00904.
- L-glutamine [extracellular space] ⇌ L-glutamine [periplasm]. L-glutamine transport via diffusion (extracellular to periplasm), encoded by KGLFJDOJ_04162 or KGLFJDOJ_04713 or KGLFJDOJ_00904 or KGLFJDOJ_03585.
- dioxygen [extracellular space] ⇌ dioxygen [periplasm]. oxygen transport via diffusion (extracellular to periplasm), encoded by KGLFJDOJ_03585 or KGLFJDOJ_04162 or KGLFJDOJ_04713 or KGLFJDOJ_00904.
- octanoate [extracellular space] ⇌ octanoate [periplasm]. Octanoate transport via diffusion (extracellular to periplasm), encoded by KGLFJDOJ_03585 or KGLFJDOJ_04162 or KGLFJDOJ_04713 or KGLFJDOJ_00904.
- (R)-lactate [extracellular space] ⇌ (R)-lactate [periplasm]. D-lactate transport via diffusion (extracellular to periplasm), encoded by KGLFJDOJ_03585 or KGLFJDOJ_04162 or KGLFJDOJ_04713 or KGLFJDOJ_00904.
- L-ornithinium(1+) [extracellular space] ⇌ L-ornithinium(1+) [periplasm]. ornithine transport via diffusion (extracellular to periplasm), encoded by KGLFJDOJ_03585 or KGLFJDOJ_04162 or KGLFJDOJ_04713 or KGLFJDOJ_00904.
- fructosyllysine(1+) [extracellular space] ⇌ fructosyllysine(1+) [periplasm]. fructoselysine transporter via diffusion (extracellular), encoded by KGLFJDOJ_03585 or KGLFJDOJ_04162 or KGLFJDOJ_04713 or KGLFJDOJ_00904.
- D-glucopyranose [extracellular space] → D-glucopyranose [periplasm]. glucose transport via diffusion (extracellular to periplasm), encoded by KGLFJDOJ_02828.
- L-aspartate(1-) [extracellular space] ⇌ L-aspartate(1-) [periplasm]. L-aspartate transport via diffusion (extracellular to periplasm), encoded by KGLFJDOJ_03585 or KGLFJDOJ_04162 or KGLFJDOJ_04713 or KGLFJDOJ_00904.
- L-phenylalanine zwitterion [extracellular space] ⇌ L-phenylalanine zwitterion [periplasm]. L-phenylalanine transport via diffusion (extracellular to periplasm), encoded by KGLFJDOJ_03585 or KGLFJDOJ_04162 or KGLFJDOJ_04713 or KGLFJDOJ_00904.
- phosphate [extracellular space] ⇌ phosphate [periplasm]. phosphate transport via diffusion (extracellular to periplasm), encoded by KGLFJDOJ_03585 or KGLFJDOJ_04162 or KGLFJDOJ_04713 or KGLFJDOJ_00904.
- L-rhamnopyranose [extracellular space] ⇌ L-rhamnopyranose [periplasm]. L-rhamnose transport via diffusion (extracellular to periplasm), encoded by KGLFJDOJ_03585 or KGLFJDOJ_00904 or KGLFJDOJ_04162 or KGLFJDOJ_04713.
- lactose [extracellular space] ⇌ lactose [periplasm]. Lactose transport via diffusion (extracellular to periplasm), encoded by KGLFJDOJ_03585 or KGLFJDOJ_04162 or KGLFJDOJ_04713 or KGLFJDOJ_00904.
- L-leucine zwitterion [extracellular space] ⇌ L-leucine zwitterion [periplasm]. L-leucine transport via diffusion (extracellular to periplasm), encoded by KGLFJDOJ_03585 or KGLFJDOJ_04162 or KGLFJDOJ_04713 or KGLFJDOJ_00904.
- L-lysinium(1+) [extracellular space] ⇌ L-lysinium(1+) [periplasm]. L-lysine transport via diffusion (extracellular to periplasm), encoded by KGLFJDOJ_03585 or KGLFJDOJ_04162 or KGLFJDOJ_04713 or KGLFJDOJ_00904.
- L-lyxopyranose [extracellular space] ⇌ L-lyxopyranose [periplasm]. L-Lyxose transport via diffusion (extracellular to periplasm), encoded by KGLFJDOJ_03585 or KGLFJDOJ_04162 or KGLFJDOJ_04713 or KGLFJDOJ_00904.
- D-mannopyranose [extracellular space] ⇌ D-mannopyranose [periplasm]. D-mannose transport via diffusion (extracellular to periplasm), encoded by KGLFJDOJ_03585 or KGLFJDOJ_04162 or KGLFJDOJ_04713 or KGLFJDOJ_00904.
- alpha-D-mannose 6-phosphate(2-) [extracellular space] ⇌ alpha-D-mannose 6-phosphate(2-) [periplasm]. Mannose 6-phosphate transport via diffusion (extracellular to periplasm), encoded by KGLFJDOJ_00904 or KGLFJDOJ_03585 or KGLFJDOJ_04162 or KGLFJDOJ_04713.
- melibiose [extracellular space] ⇌ melibiose [periplasm]. melibiose transport via diffusion (extracellular to periplasm), encoded by KGLFJDOJ_03585 or KGLFJDOJ_04162 or KGLFJDOJ_04713 or KGLFJDOJ_00904.
- dimethyl sulfoxide [extracellular space] ⇌ dimethyl sulfoxide [periplasm]. Dimethyl sulfoxide transport via diffusion (extracellular to periplasm), encoded by KGLFJDOJ_03585 or KGLFJDOJ_04162 or KGLFJDOJ_04713 or KGLFJDOJ_00904.
- beta-D-fructofuranose [extracellular space] ⇌ beta-D-fructofuranose [periplasm]. D-fructose transport via diffusion (extracellular to periplasm), encoded by KGLFJDOJ_03585 or KGLFJDOJ_04162 or KGLFJDOJ_04713 or KGLFJDOJ_00904.
- alpha-L-fucose [extracellular space] ⇌ alpha-L-fucose [periplasm]. L-fucose transport via diffusion (extracellular to periplasm), encoded by KGLFJDOJ_03585 or KGLFJDOJ_04162 or KGLFJDOJ_04713 or KGLFJDOJ_00904.
- fumarate(2-) [extracellular space] ⇌ fumarate(2-) [periplasm]. Fumarate transport via diffusion (extracellular to periplasm), encoded by KGLFJDOJ_03585 or KGLFJDOJ_04162 or KGLFJDOJ_04713 or KGLFJDOJ_00904.
- iron(2+) [extracellular space] ⇌ iron(2+) [periplasm]. iron (II) transport via diffusion (extracellular to periplasm), encoded by KGLFJDOJ_04713 or KGLFJDOJ_00904 or KGLFJDOJ_03585 or KGLFJDOJ_04162.
- NMN(-) [extracellular space] ⇌ NMN(-) [periplasm]. NMN transport via diffusion (extracellular to periplasm), encoded by KGLFJDOJ_03585 or KGLFJDOJ_04162 or KGLFJDOJ_04713 or KGLFJDOJ_00904.
- nitrite [extracellular space] ⇌ nitrite [periplasm]. nitrite transport via diffusion (extracellular to periplasm), encoded by KGLFJDOJ_03585 or KGLFJDOJ_04162 or KGLFJDOJ_04713 or KGLFJDOJ_00904.
- 2',3'-cyclic AMP(1-) [extracellular space] ⇌ 2',3'-cyclic AMP(1-) [periplasm]. 23cAMP transport via diffusion (extracellular to periplasm), encoded by KGLFJDOJ_03585 or KGLFJDOJ_04162 or KGLFJDOJ_04713 or KGLFJDOJ_00904.
- 2',3'-cyclic CMP(1-) [extracellular space] ⇌ 2',3'-cyclic CMP(1-) [periplasm]. 23cCMP transport via diffusion (extracellular to periplasm), encoded by KGLFJDOJ_03585 or KGLFJDOJ_04162 or KGLFJDOJ_04713 or KGLFJDOJ_00904.
- 2',3'-cyclic UMP(1-) [extracellular space] ⇌ 2',3'-cyclic UMP(1-) [periplasm]. 23cUMP transport via diffusion (extracellular to periplasm), encoded by KGLFJDOJ_03585 or KGLFJDOJ_04162 or KGLFJDOJ_04713 or KGLFJDOJ_00904.
- 2',3'-cyclic GMP(1-) [extracellular space] ⇌ 2',3'-cyclic GMP(1-) [periplasm]. 23cGMP transport via diffusion (extracellular to periplasm), encoded by KGLFJDOJ_03585 or KGLFJDOJ_04162 or KGLFJDOJ_04713 or KGLFJDOJ_00904.
- 3'-AMP(2-) [extracellular space] ⇌ 3'-AMP(2-) [periplasm]. 3AMP transport via diffusion (extracellular to periplasm), encoded by KGLFJDOJ_03585 or KGLFJDOJ_04162 or KGLFJDOJ_04713 or KGLFJDOJ_00904.
- 3'-CMP(2-) [extracellular space] ⇌ 3'-CMP(2-) [periplasm]. 3CMP transport via diffusion (extracellular to periplasm), encoded by KGLFJDOJ_03585 or KGLFJDOJ_04162 or KGLFJDOJ_04713 or KGLFJDOJ_00904.
- GDP(3-) [extracellular space] ⇌ GDP(3-) [periplasm]. GDP transport via diffusion (extracellular to periplasm), encoded by KGLFJDOJ_04162 or KGLFJDOJ_04713 or KGLFJDOJ_00904 or KGLFJDOJ_03585.
- trimethylammonium [extracellular space] ⇌ trimethylammonium [periplasm]. Trimethylamine transport via diffusion (extracellular to periplasm), encoded by KGLFJDOJ_03585 or KGLFJDOJ_04162 or KGLFJDOJ_04713 or KGLFJDOJ_00904.
- trimethylamine N-oxide [extracellular space] ⇌ trimethylamine N-oxide [periplasm]. Trimethylamine N-oxide transport via diffusion (extracellular to periplasm), encoded by KGLFJDOJ_03585 or KGLFJDOJ_04162 or KGLFJDOJ_04713 or KGLFJDOJ_00904.
- alpha,alpha-trehalose [extracellular space] ⇌ alpha,alpha-trehalose [periplasm]. trehalose transport via diffusion (extracellular to periplasm), encoded by KGLFJDOJ_03585 or KGLFJDOJ_04162 or KGLFJDOJ_04713 or KGLFJDOJ_00904.
- L-tryptophan zwitterion [extracellular space] ⇌ L-tryptophan zwitterion [periplasm]. L-tryptophan transport via diffusion (extracellular to periplasm), encoded by KGLFJDOJ_03585 or KGLFJDOJ_04162 or KGLFJDOJ_04713 or KGLFJDOJ_00904.
- (R)-pantothenate [extracellular space] ⇌ (R)-pantothenate [periplasm]. Pantothenate transport via diffusion (extracellular to periplasm), encoded by KGLFJDOJ_03585 or KGLFJDOJ_04162 or KGLFJDOJ_04713 or KGLFJDOJ_00904.
- L-tyrosine [extracellular space] ⇌ L-tyrosine [periplasm]. L-tyrosine transport via diffusion (extracellular to periplasm), encoded by KGLFJDOJ_03585 or KGLFJDOJ_04162 or KGLFJDOJ_04713 or KGLFJDOJ_00904.
- uracil [extracellular space] ⇌ uracil [periplasm]. uracil transport via diffusion (extracellular to periplasm), encoded by KGLFJDOJ_03585 or KGLFJDOJ_04162 or KGLFJDOJ_04713 or KGLFJDOJ_00904.
- carbamimidic acid [extracellular space] ⇌ carbamimidic acid [periplasm]. Urea transport via diffusion (extracellular to periplasm), encoded by KGLFJDOJ_03585 or KGLFJDOJ_04162 or KGLFJDOJ_04713 or KGLFJDOJ_00904.
- ethanesulfonate [extracellular space] ⇌ ethanesulfonate [periplasm]. ethanesulfonate transport via diffusion (extracellular to periplasm), encoded by KGLFJDOJ_03585 or KGLFJDOJ_04162 or KGLFJDOJ_04713 or KGLFJDOJ_00904.
- butane-1-sulfonate [extracellular space] ⇌ butane-1-sulfonate [periplasm]. butanesulfonate transport via diffusion (extracellular to periplasm), encoded by KGLFJDOJ_03585 or KGLFJDOJ_04162 or KGLFJDOJ_04713 or KGLFJDOJ_00904.
- (R)-lipoic acid [extracellular space] ⇌ (R)-lipoic acid [periplasm]. lipoate transport via diffusion (extracellular to periplasm), encoded by KGLFJDOJ_04713 or KGLFJDOJ_00904 or KGLFJDOJ_04162 or KGLFJDOJ_03585.
- L-valine zwitterion [extracellular space] ⇌ L-valine zwitterion [periplasm]. L-valine transport via diffusion (extracellular to periplasm), encoded by KGLFJDOJ_03585 or KGLFJDOJ_04162 or KGLFJDOJ_04713 or KGLFJDOJ_00904.
- 7H-xanthine [extracellular space] ⇌ 7H-xanthine [periplasm]. xanthine transport via diffusion (extracellular to periplasm), encoded by KGLFJDOJ_03585 or KGLFJDOJ_04162 or KGLFJDOJ_04713 or KGLFJDOJ_00904.
- D-xylopyranose [extracellular space] ⇌ D-xylopyranose [periplasm]. D-xylose transport via diffusion (extracellular to periplasm), encoded by KGLFJDOJ_03585 or KGLFJDOJ_04162 or KGLFJDOJ_04713 or KGLFJDOJ_00904.
- 3-phenylpropionate [extracellular space] ⇌ 3-phenylpropionate [periplasm]. 3-phenylpropionate transport via diffusion (extracellular to periplasm), encoded by KGLFJDOJ_03585 or KGLFJDOJ_04162 or KGLFJDOJ_04713 or KGLFJDOJ_00904.
- gamma-aminobutyric acid [extracellular space] ⇌ gamma-aminobutyric acid [periplasm]. 4-aminobutyrate transport via diffusion (extracellular to periplasm), encoded by KGLFJDOJ_03585 or KGLFJDOJ_04162 or KGLFJDOJ_04713 or KGLFJDOJ_00904.
- hydrogenphosphite [extracellular space] ⇌ hydrogenphosphite [periplasm]. Phosphonate transport via diffusion (extracellular to periplasm), encoded by KGLFJDOJ_03585 or KGLFJDOJ_04162 or KGLFJDOJ_04713 or KGLFJDOJ_00904.
- beta-D-galactose [extracellular space] ⇌ beta-D-galactose [periplasm]. beta D-galactose transport via diffusion (extracellular to periplasm), encoded by KGLFJDOJ_00904 or KGLFJDOJ_03585 or KGLFJDOJ_04162 or KGLFJDOJ_04713.
- 1,4-butanediammonium [extracellular space] ⇌ 1,4-butanediammonium [periplasm]. putrescine transport via diffusion (extracellular to periplasm), encoded by KGLFJDOJ_03585 or KGLFJDOJ_04162 or KGLFJDOJ_04713 or KGLFJDOJ_00904.
- pyruvate [extracellular space] ⇌ pyruvate [periplasm]. pyruvate transport via diffusion (extracellular to periplasm), encoded by KGLFJDOJ_03585 or KGLFJDOJ_04162 or KGLFJDOJ_04713 or KGLFJDOJ_00904.
- sulfonatoacetate [extracellular space] ⇌ sulfonatoacetate [periplasm]. sulfoaceate transport via diffusion (extracellular to periplasm), encoded by KGLFJDOJ_04713 or KGLFJDOJ_00904 or KGLFJDOJ_03585 or KGLFJDOJ_04162.
- D-serine [extracellular space] ⇌ D-serine [periplasm]. D-serine transport via diffusion (extracellular to periplasm), encoded by KGLFJDOJ_03585 or KGLFJDOJ_04162 or KGLFJDOJ_04713 or KGLFJDOJ_00904.
- L-serine [extracellular space] ⇌ L-serine [periplasm]. L-serine transport via diffusion (extracellular to periplasm), encoded by KGLFJDOJ_03585 or KGLFJDOJ_04162 or KGLFJDOJ_04713 or KGLFJDOJ_00904.
- nitric oxide [extracellular space] ⇌ nitric oxide [periplasm]. nitric oxide transport via diffusion (extracellular to periplasm), encoded by KGLFJDOJ_03585 or KGLFJDOJ_04162 or KGLFJDOJ_04713 or KGLFJDOJ_00904.
- dinitrogen oxide [extracellular space] ⇌ dinitrogen oxide [periplasm]. nitrious oxide transport via diffusion (extracellular to periplasm), encoded by KGLFJDOJ_03585 or KGLFJDOJ_04162 or KGLFJDOJ_04713 or KGLFJDOJ_00904.
- 2-phenylethanaminium [extracellular space] ⇌ 2-phenylethanaminium [periplasm]. phenethylamine transport via diffusion (extracellular to periplasm), encoded by KGLFJDOJ_03585 or KGLFJDOJ_04162 or KGLFJDOJ_04713 or KGLFJDOJ_00904.
- phenylacetaldehyde [extracellular space] ⇌ phenylacetaldehyde [periplasm]. phenethylacetaldehyde transport via diffusion (extracellular to periplasm), encoded by KGLFJDOJ_03585 or KGLFJDOJ_04162 or KGLFJDOJ_04713 or KGLFJDOJ_00904.
- N-acetyl-alpha-D-galactosamine 1-phosphate(2-) [extracellular space] ⇌ N-acetyl-alpha-D-galactosamine 1-phosphate(2-) [periplasm]. N-acetyl-D-galactosamine 1-phosphate transport via diffusion (extracellular to periplasm), encoded by KGLFJDOJ_03585 or KGLFJDOJ_04162 or KGLFJDOJ_04713 or KGLFJDOJ_00904.
- N-acetyl-alpha-D-galactosamine [extracellular space] ⇌ N-acetyl-alpha-D-galactosamine [periplasm]. N-acetyl-D-galactosamine transport via diffusion (extracellular to periplasm), encoded by KGLFJDOJ_03585 or KGLFJDOJ_04162 or KGLFJDOJ_04713 or KGLFJDOJ_00904.
- 1-phosphonato-alpha-D-glucuronate(3-) [extracellular space] ⇌ 1-phosphonato-alpha-D-glucuronate(3-) [periplasm]. D-glucuronate 1-phosphate transport via diffusion (extracellular to periplasm), encoded by KGLFJDOJ_03585 or KGLFJDOJ_04162 or KGLFJDOJ_04713 or KGLFJDOJ_00904.
- UDP-alpha-D-glucuronate(3-) [extracellular space] ⇌ UDP-alpha-D-glucuronate(3-) [periplasm]. UDP-D-glucuronate transport via diffusion (extracellular to periplasm), encoded by KGLFJDOJ_03585 or KGLFJDOJ_04162 or KGLFJDOJ_04713 or KGLFJDOJ_00904.
- isethionate [extracellular space] ⇌ isethionate [periplasm]. isethionate transport via diffusion (extracellular to periplasm), encoded by KGLFJDOJ_03585 or KGLFJDOJ_04162 or KGLFJDOJ_04713 or KGLFJDOJ_00904.
- UDP-alpha-D-glucose(2-) [extracellular space] ⇌ UDP-alpha-D-glucose(2-) [periplasm]. UDPglucose transport via diffusion (extracellular to periplasm), encoded by KGLFJDOJ_03585 or KGLFJDOJ_04162 or KGLFJDOJ_04713 or KGLFJDOJ_00904.
- UDP-alpha-D-galactose(2-) [extracellular space] ⇌ UDP-alpha-D-galactose(2-) [periplasm]. UDPgalactose transport via diffusion (extracellular to periplasm), encoded by KGLFJDOJ_04162 or KGLFJDOJ_04713 or KGLFJDOJ_00904 or KGLFJDOJ_03585.
- N-acetyl-alpha-D-glucosamine 1-phosphate(2-) [extracellular space] ⇌ N-acetyl-alpha-D-glucosamine 1-phosphate(2-) [periplasm]. N-acetyl-D-glucosamine 1-phosphate transport via diffusion (extracellular to periplasm), encoded by KGLFJDOJ_03585 or KGLFJDOJ_04162 or KGLFJDOJ_04713 or KGLFJDOJ_00904.
- UDP-N-acetyl-alpha-D-glucosamine(2-) [extracellular space] ⇌ UDP-N-acetyl-alpha-D-glucosamine(2-) [periplasm]. UDP-N-acetyl-D-glucosamine transport via diffusion (extracellular to periplasm), encoded by KGLFJDOJ_03585 or KGLFJDOJ_04162 or KGLFJDOJ_04713 or KGLFJDOJ_00904.
- UDP-N-acetyl-alpha-D-galactosamine(2-) [extracellular space] ⇌ UDP-N-acetyl-alpha-D-galactosamine(2-) [periplasm]. UDP-N-acetyl-D-galactosamine transport via diffusion (extracellular to periplasm), encoded by KGLFJDOJ_03585 or KGLFJDOJ_04162 or KGLFJDOJ_04713 or KGLFJDOJ_00904.
- hydrogen cyanide [extracellular space] ⇌ hydrogen cyanide [periplasm]. Cyanide transport via diffusion (extracellular to periplasm), encoded by KGLFJDOJ_03585 or KGLFJDOJ_04162 or KGLFJDOJ_04713 or KGLFJDOJ_00904.
- sulfite [extracellular space] ⇌ sulfite [periplasm]. sulfite transport via diffusion (extracellular to periplasm), encoded by KGLFJDOJ_03585 or KGLFJDOJ_04162 or KGLFJDOJ_04713 or KGLFJDOJ_00904.
- thiocyanate [extracellular space] ⇌ thiocyanate [periplasm]. Thiocyanate transport via diffusion (extracellular to periplasm), encoded by KGLFJDOJ_03585 or KGLFJDOJ_04162 or KGLFJDOJ_04713 or KGLFJDOJ_00904.
- L-methionine (S)-S-oxide [extracellular space] ⇌ L-methionine (S)-S-oxide [periplasm]. L-methionine S-oxide diffusion (extracellular), encoded by KGLFJDOJ_03585 or KGLFJDOJ_04162 or KGLFJDOJ_04713 or KGLFJDOJ_00904.
- L-methionine (R)-S-oxide [extracellular space] ⇌ L-methionine (R)-S-oxide [periplasm]. L-methionine R-oxide diffusion (extracellular), encoded by KGLFJDOJ_03585 or KGLFJDOJ_04162 or KGLFJDOJ_04713 or KGLFJDOJ_00904.
- 3'-UMP(2-) [extracellular space] ⇌ 3'-UMP(2-) [periplasm]. 3UMP transport via diffusion (extracellular to periplasm), encoded by KGLFJDOJ_03585 or KGLFJDOJ_04162 or KGLFJDOJ_04713 or KGLFJDOJ_00904.
- methanesulfonate [extracellular space] ⇌ methanesulfonate [periplasm]. methanesulfonate transport via diffusion (extracellular to periplasm), encoded by KGLFJDOJ_03585 or KGLFJDOJ_04162 or KGLFJDOJ_04713 or KGLFJDOJ_00904.
- guanosine 3'-monophosphate(2-) [extracellular space] ⇌ guanosine 3'-monophosphate(2-) [periplasm]. 3GMP transport via diffusion (extracellular to periplasm), encoded by KGLFJDOJ_03585 or KGLFJDOJ_04162 or KGLFJDOJ_04713 or KGLFJDOJ_00904.
- sulfate [extracellular space] ⇌ sulfate [periplasm]. sulfate transport via diffusion (extracellular to periplasm), encoded by KGLFJDOJ_03585 or KGLFJDOJ_04162 or KGLFJDOJ_04713 or KGLFJDOJ_00904.
- dopaminium(1+) [extracellular space] ⇌ dopaminium(1+) [periplasm]. dopamine transport via diffusion (extracellular to periplasm), encoded by KGLFJDOJ_03585 or KGLFJDOJ_04162 or KGLFJDOJ_04713 or KGLFJDOJ_00904.
- (4-hydroxyphenyl)acetaldehyde [extracellular space] ⇌ (4-hydroxyphenyl)acetaldehyde [periplasm]. 4-hydroxyphenylacetaldehyde transport via diffusion (extracellular to periplasm), encoded by KGLFJDOJ_03585 or KGLFJDOJ_04162 or KGLFJDOJ_04713 or KGLFJDOJ_00904.
- spermidine(3+) [extracellular space] ⇌ spermidine(3+) [periplasm]. spermidine transport via diffusion (extracellular to periplasm), encoded by KGLFJDOJ_00904 or KGLFJDOJ_03585 or KGLFJDOJ_04162 or KGLFJDOJ_04713.
- ethanolaminium(1+) [extracellular space] ⇌ ethanolaminium(1+) [periplasm]. ethanolamine transport via diffusion (extracellular), encoded by KGLFJDOJ_03585 or KGLFJDOJ_04162 or KGLFJDOJ_04713 or KGLFJDOJ_00904.
- sn-glycero-3-phosphoserine(1-) [extracellular space] ⇌ sn-glycero-3-phosphoserine(1-) [periplasm]. glycerophosphserine transport via diffusion (extracellular to periplasm), encoded by KGLFJDOJ_03585 or KGLFJDOJ_04162 or KGLFJDOJ_04713 or KGLFJDOJ_00904.
- succinate(2-) [extracellular space] ⇌ succinate(2-) [periplasm]. succinate transport via diffusion (extracellular to periplasm), encoded by KGLFJDOJ_03585 or KGLFJDOJ_04162 or KGLFJDOJ_04713 or KGLFJDOJ_00904.
- sucrose [extracellular space] ⇌ sucrose [periplasm]. sucrose transport transport via diffusion (extracellular to periplasm), encoded by KGLFJDOJ_03585 or KGLFJDOJ_04162 or KGLFJDOJ_04713 or KGLFJDOJ_00904.
- glycerol 2-phosphate(2-) [extracellular space] ⇌ glycerol 2-phosphate(2-) [periplasm]. Glycerol-2-phosphate transport via diffusion (extracellular to periplasm), encoded by KGLFJDOJ_03585 or KGLFJDOJ_04162 or KGLFJDOJ_04713 or KGLFJDOJ_00904.
- O-phosphonato-L-serine(2-) [extracellular space] ⇌ O-phosphonato-L-serine(2-) [periplasm]. phospho-L-serine transport via diffusion (extracellular to periplasm), encoded by KGLFJDOJ_03585 or KGLFJDOJ_04162 or KGLFJDOJ_04713 or KGLFJDOJ_00904.
- L-tartrate(2-) [extracellular space] ⇌ L-tartrate(2-) [periplasm]. Tartrate transport via diffusion (extracellular to periplasm), encoded by KGLFJDOJ_03585 or KGLFJDOJ_04162 or KGLFJDOJ_04713 or KGLFJDOJ_00904.
- D-ribofuranose 5-phosphate(2-) [extracellular space] ⇌ D-ribofuranose 5-phosphate(2-) [periplasm]. Ribose 5-phosphate transport via diffusion (extracellular to periplasm), encoded by KGLFJDOJ_03585 or KGLFJDOJ_04162 or KGLFJDOJ_04713 or KGLFJDOJ_00904.
- O-phosphonato-L-threonine(2-) [extracellular space] ⇌ O-phosphonato-L-threonine(2-) [periplasm]. phospho-L-threonine transport via diffusion (extracellular to periplasm), encoded by KGLFJDOJ_03585 or KGLFJDOJ_04162 or KGLFJDOJ_04713 or KGLFJDOJ_00904.
- O(4)-phosphonatotyrosine(2-) [extracellular space] ⇌ O(4)-phosphonatotyrosine(2-) [periplasm]. phopho-L-tyrosine transport via diffusion (extracellular to periplasm), encoded by KGLFJDOJ_03585 or KGLFJDOJ_04162 or KGLFJDOJ_04713 or KGLFJDOJ_00904.
- taurine [extracellular space] ⇌ taurine [periplasm]. taurine transport via diffusion (extracellular to periplasm), encoded by KGLFJDOJ_03585 or KGLFJDOJ_04162 or KGLFJDOJ_04713 or KGLFJDOJ_00904.
- L-threonine zwitterion [extracellular space] ⇌ L-threonine zwitterion [periplasm]. L-threonine transport via diffusion (extracellular to periplasm), encoded by KGLFJDOJ_03585 or KGLFJDOJ_04162 or KGLFJDOJ_04713 or KGLFJDOJ_00904.
- thymidine [extracellular space] ⇌ thymidine [periplasm]. thymidine transport via diffusion (extracellular to periplasm), encoded by KGLFJDOJ_03585 or KGLFJDOJ_04162 or KGLFJDOJ_04713 or KGLFJDOJ_00904.
- citrate(3-) [extracellular space] ⇌ citrate(3-) [periplasm]. citrate transport via diffusion (extracellular to periplasm), encoded by KGLFJDOJ_03585 or KGLFJDOJ_04162 or KGLFJDOJ_04713 or KGLFJDOJ_00904.